Oxidative phosphorylation in Saccharomyces cerevisiae S288C
Subsystem of The Consensus Genome-Scale Metabolic Model of Yeast (hongzhonglu/digital_cell_course), a genome-scale metabolic model of Saccharomyces cerevisiae S288C. It holds 11 reactions and 54 genes.

- ADP [mitochondrion] + 3 H+ [cytoplasm] + phosphate [mitochondrion] -> ATP [mitochondrion] + 2 H+ [mitochondrion] + H2O [mitochondrion]. ATP synthase (EC 3.6.3.14), encoded by ATP8 and ATP6 and OLI1 and ATP1 and ATP3 and ATP16 and ATP5 and ATP17 and ATP2 and ATP7 and ATP14 and ATP18 and ATP4 and ATP15 and TIM11 and ATP20 and ATP19. PMID 6223276, 10576729. MetaNetX MNXR96136.
- diphosphate + H2O -> H+ + 2 phosphate in the cytoplasm. inorganic diphosphatase (EC 3.6.1.1), encoded by IPP1. PMID 8224193. KEGG R00004; MetaNetX MNXR100808.
- diphosphate + H2O -> H+ + 2 phosphate in the mitochondrion. inorganic diphosphatase (EC 3.6.1.1), encoded by PPA2. PMID 1648084. KEGG R00004; MetaNetX MNXR100808.
- H+ [cytoplasm] + NADH [cytoplasm] + ubiquinone-6 [mitochondrion] -> NAD [cytoplasm] + ubiquinol-6 [mitochondrion]. NADH dehydrogenase, cytosolic/mitochondrial (EC 1.6.5.9), encoded by NDE2 or NDE1. PMID 9733747. MetaNetX MNXR101868.
- H+ + NADH + ubiquinone-6 -> NAD + ubiquinol-6 in the mitochondrion. NADH:ubiquinone oxidoreductase (EC 1.6.5.9), encoded by NDI1. MetaNetX MNXR101869.
- H2O + polyphosphate <-> H+ + 2 phosphate in the vacuole. polyphosphate phosphohydrolase, v (EC 3.6.1.10, 3.6.1.11), encoded by PPX1 or PPN1. KEGG R03042; MetaNetX MNXR107906. Volatile esters and polyphosphate curation (PR #337)
- H2O + polyphosphate <-> H+ + 2 phosphate in the mitochondrion. polyphosphate phosphohydrolase, m (EC 3.6.1.10, 3.6.1.11), encoded by PPX1 or PPN1. KEGG R03042. Volatile esters and polyphosphate curation (PR #337)
- H2O + polyphosphate <-> H+ + 2 phosphate in the nucleus. polyphosphate phosphohydrolase, n (EC 3.6.1.10, 3.6.1.11), encoded by PPX1 or PPN1. KEGG R03042. Volatile esters and polyphosphate curation (PR #337)
- ferrocytochrome c [mitochondrion] + 1.266 H+ [mitochondrion] + 0.25 oxygen [mitochondrion] -> ferricytochrome c [mitochondrion] + 0.633 H+ [cytoplasm] + 0.5 H2O [mitochondrion]. ferrocytochrome-c:oxygen oxidoreductase (EC 1.9.3.1), encoded by (COX1 and COX2 and COX3 and COX9 and CYC7 and COX4 and COX13 and COX6 and COX5B and COX12 and COX8 and COX7) or (COX1 and COX2 and COX3 and COX9 and CYC7 and COX4 and COX13 and COX6 and COX12 and COX8 and COX7 and COX5A) or (COX1 and COX2 and COX3 and COX9 and COX4 and COX13 and COX6 and COX5B and CYC1 and COX12 and COX8 and COX7) or (COX1 and COX2 and COX3 and COX9 and COX4 and COX13 and COX6 and CYC1 and COX12 and COX8 and COX7 and COX5A) or (COX1 and COX2 and COX3 and COX9 and COX23 and COX20 and COX18 and COX16 and COX11 and COX19). PMID 21964735. KEGG R00081; MetaNetX MNXR138955. MetaNetX ID curated (PR #220)
- 2 ferricytochrome c [mitochondrion] + 1.266 H+ [mitochondrion] + ubiquinol-6 [mitochondrion] -> 2 ferrocytochrome c [mitochondrion] + 2.532 H+ [cytoplasm] + ubiquinone-6 [mitochondrion]. ubiquinol:ferricytochrome c reductase (EC 1.10.2.2), encoded by (COB and COR1 and QCR7 and RIP1 and CYC7 and QCR6 and QCR9 and QCR10 and QCR8 and CYT1 and QCR2) or (COB and COR1 and QCR7 and RIP1 and QCR6 and QCR9 and QCR10 and QCR8 and CYC1 and CYT1 and QCR2).
- 2 ferricytochrome c [mitochondrion] + 2 thiosulfate [cytoplasm] <-> 2 ferrocytochrome c [mitochondrion] + tetrathionate [cytoplasm]. thiosulfate:ferricytochrome-c oxidoreductase (EC 1.8.2.2), no gene assigned. KEGG R00029; MetaNetX MNXR138952. added after the Biolog update (PR #149); R00029;tetrathionate_S Source | MetaNetX ID curated (PR #220) | KEGG ID curated (PR #220) | model.S(2597,3743) curated (PR #222) | model.S(2598,3743) curated (PR #222)

Genes: ATP8, ATP6, OLI1, ATP1, ATP3, ATP16, ATP5, ATP17, ATP2, ATP7, ATP14, ATP18, ATP4, ATP15, TIM11, ATP20, ATP19, COX1, COX2, COX3, COX9, CYC7, COX4, COX13, COX6, COX5B, COX12, COX8, COX7, COX5A, CYC1, COX23, COX20, COX18, COX16, COX11, COX19, COB, COR1, QCR7, RIP1, QCR6, QCR9, QCR10, QCR8, CYT1, QCR2, IPP1, PPA2, NDE2, NDE1, NDI1, PPX1, PPN1